One subsystem of L_lactis_NZ9000 (DriesClose/Validation-PaRMMoSaHN), a genome-scale metabolic model of an organism or community that the file does not name: 5 reactions and 1 gene.

1. GTP 7,8-8,9-dihydrolase, EC 3.5.4.16
   H2O + GTP → 2 H+ + Formate + 7,8-Dihydroneopterin 3'-triphosphate  (cytosol)
   Genes: KDHFCO_07010

2. formamidopyrimidine nucleoside triphosphate amidohydrolase, EC 3.5.4.16
   H2O + Formamidopyrimidine nucleoside triphosphate ⇌ H+ + Formate + 2,5-Diaminopyrimidine nucleoside triphosphate  (cytosol)
   Genes: KDHFCO_07010

3. 2,5-Diaminopyrimidine nucleoside triphosphate mutase, EC 3.5.4.16
   2,5-Diaminopyrimidine nucleoside triphosphate ⇌ 2,5-Diamino-6-(5'-triphosphoryl-3',4'-trihydroxy-2'-oxopentyl)- amino-4-oxopyrimidine  (cytosol)
   Genes: KDHFCO_07010

4. 2-Amino-4-hydroxy-6-(erythro-1,2,3-trihydroxypropyl) dihydropteridine triphosphate hydrolase, EC 3.5.4.16
   2,5-Diamino-6-(5'-triphosphoryl-3',4'-trihydroxy-2'-oxopentyl)- amino-4-oxopyrimidine → H2O + 7,8-Dihydroneopterin 3'-triphosphate  (cytosol)
   Genes: KDHFCO_07010

5. GTP 8,9-hydrolase, EC 3.5.4.16
   H2O + GTP → H+ + Formamidopyrimidine nucleoside triphosphate  (cytosol)
   Genes: KDHFCO_07010

Subsystem: preQ0 biosynthesis